cob(II)yrinate a,c-diamide biosynthesis I (early cobalt insertion) in an organism or community that the file does not name
Subsystem of GCA_003697165.2 (dienerlab/2026_strain_course), a genome-scale metabolic model of an organism or community that the file does not name. It holds 4 reactions and 1 gene.

- 2 S-Adenosyl-L-methionine + UroporphyrinogenIII ⇌ H+ + 2 S-Adenosyl-homocysteine + Precorrin 2 in the cytosol. S-Adenosyl-L-methionine:uroporphyrin-III C-methyltransferase (EC 2.1.1.107), encoded by CP033092_2_353.
- S-Adenosyl-L-methionine + UroporphyrinogenIII ⇌ H+ + S-Adenosyl-homocysteine + Precorrin 1 in the cytosol. S-adenosyl-L-methionine:uroporphyrinogen-III C-methyltransferase (EC 2.1.1.107), encoded by CP033092_2_353.
- S-Adenosyl-L-methionine + Precorrin 1 ⇌ S-Adenosyl-homocysteine + Precorrin 2 in the cytosol. S-adenosyl-L-methionine:precorrin-1 C-methyltransferase (EC 2.1.1.107), encoded by CP033092_2_353.
- NAD + Precorrin 2 → 2 H+ + NADH + Sirohydrochlorin in the cytosol. S-Adenosyl-L-methionine:uroporphyrin-III C-methyltransferase (EC 1.3.1.76), encoded by CP033092_2_353.